One subsystem of AGORA2 Acinetobacter calcoaceticus subsp anitratus XM1570, a genome-scale metabolic model of Acinetobacter calcoaceticus subsp anitratus XM1570, version 2.01: 17 reactions and 26 genes.

1. 3-aminobutyryl-CoA ammonia-lyase, EC 4.3.1.14
   L-3-Aminobutyryl-CoA + H+ → crotonoyl-CoA(4-) + Ammonium  (cytosol)
   Genes: WP_005802989.1

2. Lysine biosynthesis AAA pathway 2/AcetylCoA to Lysine
   N2-Acetyl-L-aminoadipyl-delta-phosphate + NADPH → N2-Acetyl-L-aminoadipate semialdehyde + NADP+ + phosphate  (cytosol)
   Genes: WP_016142294.1 or B855_RS15415

3. Acetyl-L,L-diaminopimelate aminotransferase, EC 2.6.1.-
   2-Oxoglutarate + N6-Acetyl-LL-2,6-diaminoheptanedioate ⇌ N Acetyl L 2 amino 6 oxopimelate + L-glutamate  (cytosol)
   Genes: 1235833.3.1270.peg or 1235833.3.134.peg

4. succinyldiaminopimelate transaminase, EC 2.6.1.17
   2-Oxoglutarate + N-Succinyl-LL-2,6-diaminoheptanedioate ⇌ L-glutamate + N-Succinyl-2-L-amino-6-oxoheptanedioate  (cytosol)
   Genes: 1235833.3.2094_9.peg

5. N2-(D-1-carboxylethyl)-L-lysine:NADP+ oxidoreductase (L-lysine-forming)
   H2O + Lysopine + NADP+ ⇌ H+ + L-lysine + NADPH + Pyruvate  (cytosol)
   Genes: WP_017403101.1 or B855_RS19100 or WP_002117264.1 or B855_RS09910

6. Lysine 2,3-aminomutase (EC 5.4.3.2)
   L-lysine ⇌ (3S)-3,6-Diaminohexanoate  (cytosol)
   Genes: B855_RS02095

7. L-lysine:oxygen 6-oxidoreductase (deaminating)
   H2O + L-lysine + O2 → L-allysine + Hydrogen peroxide + Ammonium  (cytosol)
   Genes: WP_005803113.1

8. Lysine racemase
   L-lysine ⇌ D-lysine  (cytosol)
   Genes: B855_RS17150 or B855_RS14790

9. 4-hydroxy-tetrahydrodipicolinate synthase
   L-Aspartate 4-semialdehyde + Pyruvate ⇌ 4-hydroxy-tetrahydrodipicolinate + H2O + H+  (cytosol)
   Genes: 1235833.3.2565.peg or 1235833.3.2634.peg

10. 4-hydroxy-tetrahydrodipicolinate reductase
   4-hydroxy-tetrahydrodipicolinate + H+ + NADH ⇌ H2O + NAD+ + 2,3,4,5-Tetrahydrodipicolinate  (cytosol)
   Genes: 1235833.3.2588.peg

11. tetrahydrodipicolinate succinylase, EC 2.3.1.117
   H2O + Succinyl-CoA + 2,3,4,5-Tetrahydrodipicolinate → CoA + N-Succinyl-2-L-amino-6-oxoheptanedioate  (cytosol)
   Genes: 1235833.3.151.peg

12. N-acetyl-L,L-diaminopimelate deacetylase, EC 3.5.1.47
   H2O + N6-Acetyl-LL-2,6-diaminoheptanedioate ⇌ LL-2,6-Diaminoheptanedioate + Acetate  (cytosol)
   Genes: 1235833.3.93_17.peg

13. diaminopimelate epimerase, EC 5.1.1.7
   LL-2,6-Diaminoheptanedioate ⇌ meso-2,6-Diaminoheptanedioate  (cytosol)
   Genes: WP_017399221.1 or B855_RS01245

14. diaminopimelate decarboxylase, EC 4.1.1.20
   meso-2,6-Diaminoheptanedioate + H+ → CO2 + L-lysine  (cytosol)
   Genes: 1235833.3.1406_22.peg or 1235833.3.2024_22.peg or 1235833.3.3156_21.peg

15. HMR 6975, EC 2.1.1.43
   S-Adenosyl-L-methionine + Peptidyl-L-lysine → Protein N6-Methyl-L-Lysine + S-Adenosyl-L-homocysteine  (cytosol)
   Genes: B855_RS18935

16. S-Adenosyl-L-Methionine:Cytochrome-C-L-Lysine N6-Methyltransferase, EC 2.1.1.43
   Protein N6-Methyl-L-Lysine + S-Adenosyl-L-methionine → Protein N6,N6-dimethyl-L-lysine + S-Adenosyl-L-homocysteine  (cytosol)
   Genes: B855_RS18935

17. succinyl-diaminopimelate desuccinylase, EC 3.5.1.18
   H2O + N-Succinyl-LL-2,6-diaminoheptanedioate → LL-2,6-Diaminoheptanedioate + Succinate  (cytosol)
   Genes: 1235833.3.3115.peg

Subsystem: Lysine metabolism